One subsystem of Pseudomonas_mandelii (AuReMe/HoloInteract), a genome-scale metabolic model of Pseudomonas mandelii: 3 reactions and 3 genes.

1. enoyl-CoA hydratase
   (3S)-hydroxyadipyl-CoA ⇌ trans-2,3-dehydroadipyl-coA + H2O  (cytosol)
   Genes: (K3369_RS14770) or (K3369_RS21460)

2. 3-hydroxyacyl-CoA dehydrogenase
   (3S)-hydroxyadipyl-CoA + NAD+ ⇌ H+ + 3-oxoadipyl-CoA + NADH  (cytosol)
   Genes: K3369_RS21460

3. 3-oxoadipyl-CoA thiolase
   CoA + 3-oxoadipyl-CoA → succinyl-CoA + acetyl-CoA  (cytosol)
   Genes: K3369_RS07565

Subsystem: benzoyl-CoA degradation I (aerobic)